AGORA2 Acinetobacter baumannii AB5256: Unassigned
Organism: Acinetobacter baumannii AB5256
5 reactions and 4 genes.

1. Propanoate:CoA ligase (AMP-forming) irreversible
   ATP + H+ + Propionate => Propinol adenylate + Diphosphate  (cytosol)
   Genes: H022_RS0102105

2. Propinol Adenylate:Coa Ligase (AMP-Forming) Ec:6.2.1.17 Ec:6.2.1.1
   Propinol adenylate + CoA <=> AMP + H+ + Propanoyl-CoA  (cytosol)
   Genes: H022_RS0102105

3. ATP:(R)-Glycerate 3-Phosphotransferase Ec:2.7.1.31
   ATP + D-glycerate => 3-Phospho-D-glycerate + ADP + H+  (cytosol)
   Genes: H022_RS0118785

4. Isocitrate:NADP+ Oxidoreductase (Decarboxylating) Ec:1.1.1.42
   Isocitrate + NADP+ <=> oxalatosuccinate(3-) + H+ + NADPH  (cytosol)
   Genes: H022_RS0118135 or H022_RS0118125

5. Oxalosuccinate:NADP+ Oxidoreductase (Decarboxylating) Ec:1.1.1.42
   oxalatosuccinate(3-) + H+ => 2-Oxoglutarate + CO2  (cytosol)
   Genes: H022_RS0118125 or H022_RS0118135